One subsystem of filtered-Reactions.tbl (DriesClose/Validation-PaRMMoSaHN), a genome-scale metabolic model of an organism or community that the file does not name: 4 reactions and 2 genes.

- D-glucose-6-phosphate <-> D-fructose-6-phosphate in the cytosol. D-glucose-6-phosphate aldose-ketose-isomerase (EC 5.3.1.9), encoded by EGBHEG_08375 or EGBHEG_23370.
- beta-D-Glucose 6-phosphate <-> D-fructose-6-phosphate in the cytosol. beta-D-Glucose 6-phosphate ketol-isomerase (EC 5.3.1.9), encoded by EGBHEG_08375 or EGBHEG_23370.
- D-glucose-6-phosphate <-> beta-D-Glucose 6-phosphate in the cytosol. alpha-D-Glucose 6-phosphate ketol-isomerase (EC 5.3.1.9), encoded by EGBHEG_08375 or EGBHEG_23370.
- 6-O-phosphonato-alpha-D-glucopyranose <-> 6-O-phosphonato-beta-D-fructofuranose in the cytosol. alpha-D-Glucose 6-phosphate ketol-isomerase (EC 5.3.1.9), encoded by EGBHEG_08375 or EGBHEG_23370.

Genes: EGBHEG_08375, EGBHEG_23370

Subsystem: D-sorbitol biosynthesis I